Biosynthesis of various plant secondary metabolites - Micromonospora sp. B006
KEGG pathway micb00999
Organism: Micromonospora sp. B006 (Prokaryotes > Bacteria > Actinomycetota > Micromonospora)
Derived from the reference map by orthology, which does not show that the pathway is active here.
Class: Metabolism > Biosynthesis of other secondary metabolites

Reactions:
L-Methionine => S-Adenosyl-L-methionine. Orthophosphate + Diphosphate + S-Adenosyl-L-methionine <=> ATP + L-Methionine + H2O (R00177, EC 2.5.1.6). Catalysed by S-adenosylmethionine synthetase: MicB006_5409.
cis-beta-D-Glucosyl-2-hydroxycinnamate => cis-2-Hydroxycinnamate. cis-beta-D-Glucosyl-2-hydroxycinnamate + H2O <=> cis-2-Hydroxycinnamate + D-Glucose (R04998, EC 3.2.1.21). Catalysed by beta-glucosidase: MicB006_2197; beta-glucosidase: MicB006_1738, MicB006_3715, MicB006_3094, MicB006_2158, MicB006_3165, MicB006_1692.
